Histidine metabolism in Christensenella hongkongensis
Subsystem of Catabacter (bioasp/seed2lp), a genome-scale metabolic model of Christensenella hongkongensis. It holds 9 reactions and 10 genes.
The model file names no subsystems; reactions are grouped by the subsystem or pathway that their identifiers have in BiGG, VMH, KEGG or MetaCyc, so a group may be only a fragment of its pathway.

1. 1-(5-phosphoribosyl)-5-[(5-phosphoribosylamino)methylideneamino)imidazole-4-carboxamide isomerase (PRMICI), EC 5.3.1.16
   1-(5-Phosphoribosyl)-5-[(5-phosphoribosylamino)methylideneamino]imidazole-4-carboxamide ⇌ 5-[(5-phospho-1-deoxyribulos-1-ylamino)methylideneamino]-1-(5-phosphoribosyl)imidazole-4-carboxamide  (cytosol)
   Genes: WP_046444635.1

2. Imidazole-glycerol-3-phosphate synthase (IG3PS), EC 4.1.3.-
   L-Glutamine + 5-[(5-phospho-1-deoxyribulos-1-ylamino)methylideneamino]-1-(5-phosphoribosyl)imidazole-4-carboxamide → 5-Amino-1-(5-Phospho-D-ribosyl)imidazole-4-carboxamide + D-erythro-1-(Imidazol-4-yl)glycerol 3-phosphate + L-Glutamate + H+  (cytosol)
   Genes: WP_046444636.1 or (WP_046444634.1 and WP_046444636.1)

3. Imidazoleglycerol-phosphate dehydratase (IGPDH), EC 4.2.1.19
   D-erythro-1-(Imidazol-4-yl)glycerol 3-phosphate → H2O + 3-(Imidazol-4-yl)-2-oxopropyl phosphate  (cytosol)
   Genes: WP_046444633.1

4. Histidinol-phosphate transaminase (HSTPT), EC 2.6.1.9
   L-Glutamate + 3-(Imidazol-4-yl)-2-oxopropyl phosphate → 2-Oxoglutarate + L-Histidinol phosphate  (cytosol)
   Genes: WP_046443217.1

5. Histidinol-phosphatase (HISTP), EC 3.1.3.15
   H2O + L-Histidinol phosphate → L-Histidinol + Phosphate  (cytosol)
   Genes: WP_082103450.1

6. Histidinol dehydrogenase (HISTD), EC 1.1.1.23
   H2O + L-Histidinol + 2 Nicotinamide adenine dinucleotide → 3 H+ + L-Histidine + 2 Nicotinamide adenine dinucleotide - reduced  (cytosol)
   Genes: WP_046444632.1

7. Phosphoribosylpyrophosphate synthetase (PRPPS), EC 2.7.6.1
   ATP + Alpha-D-Ribose 5-phosphate ⇌ AMP + H+ + 5-Phospho-alpha-D-ribose 1-diphosphate  (cytosol)
   Genes: WP_046444021.1

8. ATP phosphoribosyltransferase (ATPPRT), EC 2.4.2.17
   ATP + 5-Phospho-alpha-D-ribose 1-diphosphate → Diphosphate + 1-(5-Phosphoribosyl)-ATP  (cytosol)
   Genes: WP_046444631.1

9. Phosphoribosyl-ATP pyrophosphatase (PRATPP), EC 3.6.1.31
   H2O + 1-(5-Phosphoribosyl)-ATP → H+ + Diphosphate + 1-(5-Phosphoribosyl)-AMP  (cytosol)
   Genes: WP_046444637.1